Pathway: Bacterial secretion system - Acinetobacter sp. Ac-14
KEGG pathway acic03070
Organism: Acinetobacter sp. Ac-14 (Prokaryotes > Bacteria > other Gammaproteobacteria > Acinetobacter)
Derived from the reference map by orthology, which does not show that the pathway is active here.
Only part of this genome's gene assignments is listed here.
Class: Environmental Information Processing > Membrane transport

Gram-negative bacteria secrete a wide range of proteins whose functions include biogenesis of organelles, such as pilli and flagella, nutrient acquisition, virulence, and efflux of drugs and other toxins. Six distinct secretion systems have been shown to mediate protein export through the inner and outer membranes of Gram-negative bacteria. These pathways are highly conserved throughout the Gram-negative bacterial species. In Gram-positive bacteria, secreted proteins are commonly translocated across the single membrane by the Sec pathway or the two-arginine (Tat) pathway.

Genes
gspD (IOD65_18315): general secretion pathway protein D [K02453]
gspF (IOD65_17805): general secretion pathway protein F [K02455]
gspI (IOD65_11025): general secretion pathway protein I [K02458]
gspJ (IOD65_11020): general secretion pathway protein J [K02459]
gspK (IOD65_11015): general secretion pathway protein K [K02460]
secA (IOD65_03995): preprotein translocase subunit SecA [K03070; EC 7.4.2.8]
secB (IOD65_17100): preprotein translocase subunit SecB [K03071]
secE (IOD65_18265): preprotein translocase subunit SecE [K03073]
secF (IOD65_03720): preprotein translocase subunit SecF [K03074]
secG (IOD65_17995): preprotein translocase subunit SecG [K03075]
secY (IOD65_03180): preprotein translocase subunit SecY [K03076]
ffh (IOD65_15715): signal recognition particle subunit SRP54 [K03106; EC 3.6.5.4]
ftsY (IOD65_08905): fused signal recognition particle receptor [K03110]
tatB (IOD65_17310): sec-independent protein translocase protein TatB [K03117]
tatC (IOD65_17315): sec-independent protein translocase protein TatC [K03118]
yajC (IOD65_03730): preprotein translocase subunit YajC [K03210]
yidC (IOD65_00950): YidC/Oxa1 family membrane protein insertase [K03217]
